De Novo Triacylglycerol Biosynthesis TG(20:3(5Z,8Z,11Z)/20:3(5Z,8Z,11Z)/22:6(4Z,7Z,10Z,13Z,16Z,19Z)) (SMP0023188, PW024063)

Organism: Homo sapiens
Category: Metabolic

Description:
A triglyceride (TG, triacylglycerol, TAG, or triacylglyceride) is an ester derived from glycerol and three fatty acids. Triglycerides are the main constituents of body fat in humans and other animals, as well as vegetable fat. They are also present in the blood to enable the bidirectional transference of adipose fat and blood glucose from the liver, and are a major component of human skin oils. (Wikipedia) De novo biosynthesis of triglycerides is also known as the phosphatidic acid pathway, and it is mainly associated with the liver and adipose tissue. All membrane-localized enzymes are coloured dark green in the image. First, dihydroxyacetone phosphate (or glycerone phosphate) from glycolysis is used by the cytosolic enzyme glycerol-3-phosphate dehydrogenase [NAD(+)] to synthesize sn-glycerol 3-phosphate. Second, the mitochondrial outer membrane enzyme glycerol-3-phosphate acyltransferase esterifies an acyl-group to the sn-1 position of sn-glycerol 3-phosphate to form 1-acyl-sn-glycerol 3-phosphate (lysophosphatidic acid or LPA). The next three steps are localized to the endoplasmic reticulum membrane. The enzyme 1-acyl-sn-glycerol-3-phosphate acyltransferase converts LPA into phosphatidic acid (1,2-diacyl-sn-glycerol 3-phosphate) by esterifying an acyl-group to the sn-2 position of the glycerol backbone. Next, magnesium-dependent phosphatidate phosphatase catalyzes the conversion of phosphatidic acid into diacylglycerol. Last, the enzyme diacylglycerol O-acyltransferase synthesizes triacylglycerol from diacylglycerol and a fatty acyl-CoA.

Reactions and transport:
1. NADH + Dihydroxyacetone phosphate + Hydrogen Ion => NAD + Glycerol 3-phosphate; enzyme: Glycerol-3-phosphate dehydrogenase [NAD(+)], cytoplasmic (GPD1)
2. Meadoyl-CoA + Glycerol 3-phosphate => Coenzyme A + LPA(20:3(5Z,8Z,11Z)/0:0); enzyme: Glycerol-3-phosphate acyltransferase 1, mitochondrial (GPAM)
3. Meadoyl-CoA + LPA(20:3(5Z,8Z,11Z)/0:0) => Coenzyme A + PA(20:3(5Z,8Z,11Z)/20:3(5Z,8Z,11Z)); enzyme: 1-acyl-sn-glycerol-3-phosphate acyltransferase alpha (AGPAT1)
4. Water + PA(20:3(5Z,8Z,11Z)/20:3(5Z,8Z,11Z)) => DG(20:3(5Z,8Z,11Z)/20:3(5Z,8Z,11Z)/0:0) + Phosphate; enzyme: Phosphatidate phosphatase LPIN1 (LPIN1)
5. Docosahexaenoyl-CoA + DG(20:3(5Z,8Z,11Z)/20:3(5Z,8Z,11Z)/0:0) => Coenzyme A + TG(20:3(5Z,8Z,11Z)/20:3(5Z,8Z,11Z)/22:6(4Z,7Z,10Z,13Z,16Z,19Z)); enzyme: Diacylglycerol O-acyltransferase 1 (DGAT1)

Linked pathways:
Glycolysis via Dihydroxyacetone phosphate

Proteins:
Glycerol-3-phosphate acyltransferase 1, mitochondrial (GPAM, Q9HCL2); Glycerol-3-phosphate dehydrogenase [NAD(+)], cytoplasmic (GPD1, P21695); 1-acyl-sn-glycerol-3-phosphate acyltransferase alpha (AGPAT1, Q99943); Diacylglycerol O-acyltransferase 1 (DGAT1, O75907); Phosphatidate phosphatase LPIN1 (LPIN1, Q14693)

Metabolites:
Coenzyme A; DG(20:3(5Z,8Z,11Z)/20:3(5Z,8Z,11Z)/0:0); Dihydroxyacetone phosphate; Docosahexaenoyl-CoA; Glycerol 3-phosphate; Hydrogen Ion; LPA(20:3(5Z,8Z,11Z)/0:0); Meadoyl-CoA; NAD; NADH; PA(20:3(5Z,8Z,11Z)/20:3(5Z,8Z,11Z)); Phosphate; TG(20:3(5Z,8Z,11Z)/20:3(5Z,8Z,11Z)/22:6(4Z,7Z,10Z,13Z,16Z,19Z)); Water

References:
PMID 18238778, PMID 21873652, PMID 16214399, PMID 8944226, PMID 24549054, PMID 7772607, PMID 14702039, PMID 17974005